KBase model GCF_000023865.1: Streptomycin biosynthesis
Organism: Saccharomonospora viridis DSM 43017
5 reactions and 6 genes.
The model file names no subsystems; reactions are grouped by the subsystem or pathway that their identifiers have in BiGG, VMH, KEGG or MetaCyc, so a group may be only a fragment of its pathway.

reaction | equation | compartment | EC | gene rule | PMID
rxn01675_c0: dTTP:alpha-D-glucose-1-phosphate thymidylyltransferase | Glucose-1-phosphate + TTP <=> PPi + dTDPglucose | cytosol | 2.7.7.24 | SVIR_RS01680 | -
rxn01997_c0: dTDPglucose 4,6-hydro-lyase | dTDPglucose => H2O + dTDP-4-oxo-6-deoxy-D-glucose | cytosol | 4.2.1.46 | SVIR_RS02985 | -
rxn02000_c0: dTDP-4-dehydro-6-deoxy-D-glucose 3,5-epimerase | dTDP-4-oxo-6-deoxy-D-glucose <=> dTDP-4-oxo-L-rhamnose | cytosol | 5.1.3.13 | SVIR_RS14970 | -
rxn02003_c0: dTDP-6-deoxy-L-mannose:NADP+ 4-oxidoreductase | NADP + dTDP-rhamnose <=> NADPH + H+ + dTDP-4-oxo-L-rhamnose | cytosol | 1.1.1.133 | SVIR_RS02990 | -
rxn00883_c0: 1D-myo-Inositol 3-phosphate phosphohydrolase | H2O + Inositol 3-phosphate => Phosphate + L-Inositol | cytosol | 3.1.3.25 | SVIR_RS14810 and SVIR_RS11860 | -

Genes: SVIR_RS14970, SVIR_RS02985, SVIR_RS01680, SVIR_RS14810, SVIR_RS11860, SVIR_RS02990